AGORA2 Streptococcus mutans 8ID3: genome-scale metabolic model of Streptococcus mutans 8ID3 (version 2.01)
AGORA2 reconstructs the metabolism of human-associated microbes: drafts from KBase/ModelSEED refined with the DEMETER pipeline (Heinken et al. 2023, PMID 36658342).

The model has 1344 reactions, 1300 metabolites and 877 genes. Metabolites by compartment: cytosol 1149, extracellular space 151.

Subsystems (reactions, genes):
- Exchange/demand reaction: 163, 123
- Transport, extracellular: 144, 107
- Glycerophospholipid metabolism: 130, 35
- Fatty acid synthesis: 97, 5
- Cell wall biosynthesis: 61, 35
- Nucleotide interconversion: 55, 46
- Glycolysis/gluconeogenesis: 30, 45
- Xenobiotics metabolism: 27, 17
- Valine, leucine, and isoleucine metabolism: 26, 20
- Folate metabolism: 26, 30
- Methionine and cysteine metabolism: 25, 33
- Pyrimidine synthesis: 22, 16
- Arginine and proline metabolism: 21, 22
- Starch and sucrose metabolism: 20, 14
- Peptide metabolism: 18, 3
- Purine catabolism: 17, 19
- Pyruvate metabolism: 17, 27
- Ubiquinone and other terpenoid-quinone biosynthesis: 16, 2
- Tryptophan metabolism: 15, 16
- Flavonoid, isoflavonoid, and polyphenol metabolism: 15, 15
- Histidine metabolism: 15, 16
- Pyrimidine catabolism: 15, 16
- Fructose and mannose metabolism: 14, 22
- Glycine, serine, alanine, and threonine metabolism: 13, 14
- Pentose phosphate pathway: 13, 15
- NAD metabolism: 13, 15
- Aminosugar metabolism: 12, 17
- Reactions with no subsystem: 12, 13
- Phenylalanine metabolism: 12, 18
- Lysine metabolism: 11, 12
- Plant polysaccharide degradation: 11, 6
- Vitamin B12 metabolism: 11, 1
- Purine synthesis: 11, 11
- CoA synthesis: 10, 11
- Galactose metabolism: 10, 15
- Fatty acid oxidation: 9, 5
- Citric acid cycle: 9, 12
- Pentose and glucuronate interconversions: 8, 12
- Urea cycle: 8, 7
- Alanine and aspartate metabolism: 8, 8
- Propanoate metabolism: 7, 13
- Sulfur metabolism: 7, 11
- Glutamate metabolism: 7, 11
- Heme synthesis: 7, 2
- Squalene and cholesterol synthesis: 7, 16
- Vitamin B6 metabolism: 6, 7
- Terpenoid backbone biosynthesis: 6, 3
- Vitamin B2 metabolism: 6, 12
- Miscellaneous: 6, 10
- Inositol phosphate metabolism: 6, 6
- Thiamine metabolism: 6, 10
- Tyrosine metabolism: 5, 12
- Beta-alanine metabolism: 5, 9
- Butanoate metabolism: 5, 9
- Glutathione metabolism: 5, 8
- O-glycan degradation: 5, 2
- Nucleotide salvage pathway: 4, 8
- N-glycan degradation: 4, 2
- Nucleotide sugar metabolism: 4, 8
- Tetrahydrobiopterin metabolism: 4, 4
- Cholesterol metabolism: 4, 3
- Unassigned: 4, 9
- Sphingolipid metabolism: 3, 1
- Biotin metabolism: 3, 5
- Glyoxylate and dicarboxylate metabolism: 3, 5
- Lipopolysaccharide biosynthesis: 3, 5
- Benzoate degradation: 2, 4
- Zeatin biosynthesis: 2, 2
- Aminobenzoate degradation: 2, 2
- Ascorbate and aldarate metabolism: 2, 3
- Atrazine degradation: 2, 2
- C5-branched dibasic acid metabolism: 2, 3
- Methane metabolism: 2, 2
- Bile acid metabolism: 2, 3
- tRNA Charging: 2, 1
- Histone phosphorylation: 2, 6
- Limonene and pinene degradation: 2, 2
- Vitamin A metabolism: 2, 3
- ROS detoxification: 2, 3
- Taurine and hypotaurine metabolism: 2, 2
- Steroid metabolism: 1, 1
- Toluene degradation: 1, 1
- Drug metabolism: 1, 1
- Geraniol degradation: 1, 2
- Biosynthesis of siderophore group nonribosomal peptides: 1, 2
- Primary amine metabolism: 1, 2
- Cyanoamino acid metabolism: 1, 2
- Oxidative phosphorylation: 1, 2
- Lipoate metabolism: 1, 1
- Carbon fixation in photosynthetic organisms: 1, 1
- Selenoamino acid metabolism: 1, 2
- Others: 1, 4
- CoA catabolism: 1, 1
- Bile acid synthesis: 1, 2